One subsystem of Path2Models BMID000000141940, a genome-scale metabolic model of Clostridium botulinum A str. ATCC 3502: 16 reactions and 25 genes.
The model assigns no subsystems; reactions are grouped by the KEGG pathway of their KEGG reaction, so a group may be only a fragment of its pathway. Arrows are two-way because the pipeline did not curate directions.

reaction | equation | compartment | EC | gene rule | PMID
alpha-D-Glucose 6-phosphate ketol-isomerase | beta-D-fructofuranose 6-phosphate(2-) ⇌ alpha-D-glucose 6-phosphate(2-) | intracellular | 5.3.1.9 | CBO_RS16215 or MetaCyc_GJ72_3402_MONOMER | -
alpha-D-Glucose 1-phosphate 1,6-phosphomutase | alpha-D-glucose 6-phosphate(2-) ⇌ alpha-D-glucose 1-phosphate(2-) | intracellular | 5.4.2.10, 5.4.2.2, 5.4.2.5, 5.4.2.6, 5.4.2.8 | CBO_RS15285 or MetaCyc_GJ72_3778_MONOMER or MetaCyc_GJ72_3214_MONOMER | -
UTP:alpha-D-glucose-1-phosphate uridylyltransferase | H(+) + diphosphate(3-) + UDP-D-glucose(2-) ⇌ H(+) + UTP (3-) + alpha-D-glucose 1-phosphate(2-) | intracellular | 2.7.7.9 | galU or MetaCyc_GJ72_3212_MONOMER | -
CTP:alpha-D-glucose-1-phosphate cytidylyltransferase | H(+) + diphosphate(3-) + CDP-D-glucose(2-) ⇌ H(+) + CTP(3-) + alpha-D-glucose 1-phosphate(2-) | intracellular | 2.7.7.33 | rfbF or MetaCyc_GJ72_2803_MONOMER | -
ATP:alpha-D-glucose 6-phosphotransferase | H(+) + alpha-D-glucose 6-phosphate(2-) + ADP ⇌ ATP + alpha-D-glucose | intracellular | 2.7.1.1, 2.7.1.2 | CBO_RS07925 | -
sucrose alpha-glucohydrolase | sucrose + H2O ⇌ beta-D-fructofuranose + alpha-D-glucose | intracellular | 3.2.1.20, 3.2.1.21, 3.2.1.22, 3.2.1.26, 3.2.1.48 | CBO_RS07930 | -
maltose glucohydrolase | maltose + H2O ⇌ 2 alpha-D-glucose | intracellular | 3.2.1.20 | CBO_RS07930 | -
alpha-D-Glucose 6-phosphate phosphohydrolase | H2O + alpha-D-glucose 6-phosphate(2-) ⇌ phosphate + alpha-D-glucose | intracellular | 3.1.3.9 | CBO_RS07925 | -
Isomaltose 6-alpha-D-glucanohydrolase | H2O + isomaltose ⇌ D-glucopyranose + alpha-D-glucose | intracellular | 3.2.1.10, 3.2.1.21 | MetaCyc_GJ72_1660_MONOMER | -
alpha,alpha-Trehalose-6-phosphate phosphoglucohydrolase | H2O + alpha,alpha-trehalose 6-phosphate(2-) ⇌ D-glucopyranose + beta-D-glucose 6-phosphate(2-) | intracellular | 3.2.1.122, 3.2.1.93 | CBO_RS01510 or CBO_RS01565 or CBO_RS01620 or treC | -
Maltose-6'-phosphate 6-phosphoglucohydrolase | H2O + maltose 6'-phosphate(2-) ⇌ D-glucopyranose + beta-D-glucose 6-phosphate(2-) | intracellular | 3.2.1.122 | CBO_RS01510 or CBO_RS01565 or CBO_RS01620 | -
1,4-alpha-D-Glucan:1,4-alpha-D-glucan 4-alpha-D-glycosyltransferase | maltose ⇌ D-glucopyranose + linear maltodextrin | intracellular | 2.4.1.25 | CBO_RS07930 | -
ATP:D-fructose 6-phosphotransferase | H(+) + ADP + beta-D-fructofuranose 6-phosphate(2-) ⇌ beta-D-fructofuranose + ATP | intracellular | 2.7.1.1, 2.7.1.4 | MetaCyc_GJ72_1659_MONOMER | -
protein-Npi-phospho-L-histidine:sugar phosphotransferase | 2 H(+) + Sucrose 6-phosphate + Protein histidine ⇌ sucrose + Protein N(pi)-phospho-L-histidine | intracellular | 2.7.1.69 | CBO_RS06720 | -
R02780 | 2 H(+) + alpha,alpha-trehalose 6-phosphate(2-) + Protein histidine ⇌ alpha,alpha-trehalose + Protein N(pi)-phospho-L-histidine | intracellular | 2.7.1.69 | CBO_RS01530 or CBO_RS01570 or CBO_RS01625 or treP or CBO_RS13505 | -
Protein-N(pai)-phosphohistidine:sugar N(pai)-phosphotransferase | 2 H(+) + maltose 6'-phosphate(2-) + Protein histidine ⇌ maltose + Protein N(pi)-phospho-L-histidine | intracellular | 2.7.1.69 | CBO_RS01515 or CBO_RS01530 or CBO_RS01570 or CBO_RS01615 or CBO_RS01625 or CBO_RS13505 | -

Genes: CBO_RS16215, MetaCyc_GJ72_3402_MONOMER, CBO_RS15285, MetaCyc_GJ72_3778_MONOMER, MetaCyc_GJ72_3214_MONOMER, CBO_RS07925, galU, MetaCyc_GJ72_3212_MONOMER, CBO_RS01510, CBO_RS01565, CBO_RS01620, treC, CBO_RS07930, CBO_RS06720, rfbF, MetaCyc_GJ72_2803_MONOMER, CBO_RS01530, CBO_RS01570, CBO_RS01625, treP, CBO_RS13505, CBO_RS01515, CBO_RS01615, MetaCyc_GJ72_1659_MONOMER, MetaCyc_GJ72_1660_MONOMER

Subsystem: Starch and sucrose metabolism